AGORA2 Enterococcus faecalis EnGen0253: Citric acid cycle
Organism: Enterococcus faecalis EnGen0253
5 reactions and 8 genes.

reaction | equation | compartment | EC | gene rule | PMID
Citrate Lyase | Citrate => Acetate + Oxaloacetate | cytosol | 4.1.3.6 | U9C_RS04030 or U9C_RS04025 or U9C_RS04035 | -
Malate Dehydrogenase | L-malate + NAD+ <=> H+ + NADH + Oxaloacetate | cytosol | 1.1.1.299, 1.1.1.37 | 1158540.3.246_38.peg or 1158540.3.536_38.peg | -
ITP oxaloacetate carboxy lyase adding ITP phosphoenolpyruvate forming, irreversible | ITP(3-) + Oxaloacetate => CO2 + IDP(3-) + Phosphoenolpyruvate | cytosol | - | WP_002359573.1 or U9C_RS16200 | -
fumarate reductase | Fumarate + Ubiquinol-8 => Ubiquinone-8 + Succinate | cytosol | 1.3.99.1 | - | -
succinate dehydrogenase | FAD + Succinate <=> FADH2 + Fumarate | cytosol | 1.3.5.2 | U9C_RS15740 | -